One subsystem of Model Exported from COBRA Toolbox (Porthmeus/MeMoMe), a genome-scale metabolic model of an organism or community that the file does not name: 9 reactions.

1. myristoyl-lipoteichoic acid synthesis (n=24), linked, N-acetylglucosamine substituted, EC 2.7.8.-
   24 UDP-N-acetylglucosamine + Myristoyllipoteichoic acid (n=24), linked, unsubstituted <-> 24 UDP + Myristoyllipoteichoic acid (n=24), linked, N-acetyl-D-glucosamine  (cytosol)

2. anteisoheptadecanoyl-lipoteichoic acid synthesis (n=24), linked, N-acetylglucosamine substituted, EC 2.7.8.-
   24 UDP-N-acetylglucosamine + Anteisoheptadecanoyllipoteichoic acid (n=24), linked, unsubstituted <-> 24 UDP + Anteisoheptadecanoyllipoteichoic acid (n=24), linked, N-acetyl-D-glucosamine  (cytosol)

3. isohexadecanoyl-lipoteichoic acid synthesis (n=24), linked, N-acetylglucosamine substituted, EC 2.7.8.-
   24 UDP-N-acetylglucosamine + Isohexadecanoyllipoteichoic acid (n=24), linked, unsubstituted <-> 24 UDP + Isohexadecanoyllipoteichoic acid (n=24), linked, N-acetyl-D-glucosamine  (cytosol)

4. stearoyl-lipoteichoic acid synthesis (n=24), linked, N-acetylglucosamine substituted, EC 2.7.8.-
   24 UDP-N-acetylglucosamine + Stearoyllipoteichoic acid (n=24), linked, unsubstituted <-> 24 UDP + Stearoyllipoteichoic acid (n=24), linked, N-acetyl-D-glucosamine  (cytosol)

5. palmitoyl-lipoteichoic acid synthesis (n=24), linked, N-acetylglucosamine substituted, EC 2.7.8.-
   24 UDP-N-acetylglucosamine + Palmitoyllipoteichoic acid (n=24), linked, unsubstituted <-> 24 UDP + Palmitoyllipoteichoic acid (n=24), linked, N-acetyl-D-glucosamine  (cytosol)

6. isotetradecanoyl-lipoteichoic acid synthesis (n=24), linked, N-acetylglucosamine substituted, EC 2.7.8.-
   24 UDP-N-acetylglucosamine + Isotetradecanoyllipoteichoic acid (n=24), linked, unsubstituted <-> 24 UDP + Isotetradecanoyllipoteichoic acid (n=24), linked, N-acetyl-D-glucosamine  (cytosol)

7. isoheptadecanoyl-lipoteichoic acid synthesis (n=24), linked, N-acetylglucosamine substituted, EC 2.7.8.-
   24 UDP-N-acetylglucosamine + Isoheptadecanoyllipoteichoic acid (n=24), linked, unsubstituted <-> 24 UDP + Isoheptadecanoyllipoteichoic acid (n=24), linked, N-acetyl-D-glucosamine  (cytosol)

8. anteisopentadecanoyl-lipoteichoic acid synthesis (n=24), linked, N-acetylglucosamine substituted, EC 2.7.8.-
   24 UDP-N-acetylglucosamine + Anteisopentadecanoyllipoteichoic acid (n=24), linked, unsubstituted <-> 24 UDP + Anteisopentadecanoyllipoteichoic acid (n=24), linked, N-acetyl-D-glucosamine  (cytosol)

9. isopentadecanoyl-lipoteichoic acid synthesis (n=24), linked, N-acetylglucosamine substituted, EC 2.7.8.-
   24 UDP-N-acetylglucosamine + Isopentadecanoyllipoteichoic acid (n=24), linked, unsubstituted <-> 24 UDP + Isopentadecanoyllipoteichoic acid (n=24), linked, N-acetyl-D-glucosamine  (cytosol)

Subsystem: (81) Peptidoglycan 1